Path2Models BMID000000142837: genome-scale metabolic model of Chlamydia trachomatis L2b/Ams4
Generated automatically from KEGG and MetaCyc with the SuBliMinaL Toolbox for the Path2Models project (PMID 24180668). The file also holds 915 placeholder transport steps without genes, one for each metabolite, which are not listed.

The model has 818 reactions, 1770 metabolites and 453 genes. Metabolites by compartment: intracellular 869, extracellular 868, biomass 33.
The model assigns no subsystems; reactions are grouped by the KEGG pathway of their KEGG reaction, so a group may be only a fragment of its pathway. Arrows are two-way because the pipeline did not curate directions.

Subsystems (reactions, genes):
- Reactions with no subsystem: 364, 152
- Purine metabolism: 48, 38
- Pyrimidine metabolism: 45, 36
- Fatty acid biosynthesis: 43, 11
- Glycolysis / Gluconeogenesis: 27, 31
- Aminoacyl-tRNA biosynthesis: 26, 42
- Pyruvate metabolism: 23, 26
- Citrate cycle (TCA cycle): 21, 20
- One carbon pool by folate: 21, 8
- Carbon fixation in photosynthetic organisms: 17, 19
- Phenylalanine, tyrosine and tryptophan biosynthesis: 17, 18
- Pentose phosphate pathway: 15, 19
- Carbon fixation pathways in prokaryotes: 15, 22
- Terpenoid backbone biosynthesis: 15, 18
- Valine, leucine and isoleucine degradation: 14, 10
- Peptidoglycan biosynthesis: 13, 15
- Folate biosynthesis: 13, 6
- Biotin metabolism: 13, 7
- Porphyrin and chlorophyll metabolism: 13, 20
- Methane metabolism: 12, 15
- Ubiquinone and other terpenoid-quinone biosynthesis: 12, 4
- Lysine biosynthesis: 12, 16
- Glycerophospholipid metabolism: 12, 21
- Lipopolysaccharide biosynthesis: 12, 16
- Amino sugar and nucleotide sugar metabolism: 11, 16
- Glycine, serine and threonine metabolism: 10, 15
- Riboflavin metabolism: 10, 10
- Starch and sucrose metabolism: 9, 10
- Glyoxylate and dicarboxylate metabolism: 8, 5
- Biosynthesis of unsaturated fatty acids: 7, 4
- Valine, leucine and isoleucine biosynthesis: 7, 2
- Pantothenate and CoA biosynthesis: 7, 5
- Fructose and mannose metabolism: 6, 7
- Cysteine and methionine metabolism: 5, 6
- Selenocompound metabolism: 5, 3
- Sulfur metabolism: 5, 2
- Galactose metabolism: 5, 2
- Butanoate metabolism: 5, 7
- Glutathione metabolism: 4, 5
- Alanine, aspartate and glutamate metabolism: 4, 3
- Nicotinate and nicotinamide metabolism: 4, 2
- Lipoic acid metabolism: 4, 5
- Propanoate metabolism: 3, 6
- D-Glutamine and D-glutamate metabolism: 3, 3
- Thiamine metabolism: 3, 5
- Glucosinolate biosynthesis: 3, 1
- Lysine degradation: 2, 3
- Glycerolipid metabolism: 2, 7
- Monoterpenoid biosynthesis: 2, 0
- Inositol phosphate metabolism: 1, 2
- Pentose and glucuronate interconversions: 1, 2
- Cyanoamino acid metabolism: 1, 2
- Benzoxazinoid biosynthesis: 1, 2
- Tetracycline biosynthesis: 1, 4
- Aflatoxin biosynthesis: 1, 4
- Zeatin biosynthesis: 1, 1
- Biosynthesis of ansamycins: 1, 1
- Toluene degradation: 1, 1
- Arginine and proline metabolism: 1, 1
- Fatty acid elongation: 1, 0
- Phenylalanine metabolism: 1, 1
- Tropane, piperidine and pyridine alkaloid biosynthesis: 1, 1
- D-Alanine metabolism: 1, 1
- alpha-Linolenic acid metabolism: 1, 1

Biomass reaction BIOMASS_REACTION: glycine + L-tyrosine zwitterion + L-aspartate(1-) + L-lysinium(1+) + L-threonine zwitterion + L-isoleucine zwitterion + L-leucine zwitterion + L-valine zwitterion + L-argininium(1+) + L-asparagine zwitterion + glutamate(1-) + L-glutamine zwitterion + L-proline + L-histidine zwitterion + L-alanine zwitterion + L-serine + L-cysteine zwitterion + L-methionine zwitterion + L-phenylalanine + L-tryptophan zwitterion + AMP + GMP(3-) + CMP + UMP(2-) + dAMP + dGMP(2-) + dCMP(2-) + dTMP + glycogen + ATP => ADP + phosphate + biomass